# Ubiquinone and other terpenoid-quinone biosynthesis - Candidatus Karelsulcia muelleri GWSS
KEGG pathway smg00130
Organism: Candidatus Karelsulcia muelleri GWSS (Prokaryotes > Bacteria > Bacteroidota > Karelsulcia)
Derived from the reference map by orthology, which does not show that the pathway is active here.
Class: Metabolism > Metabolism of cofactors and vitamins

Reactions
2-Methoxy-6-all-trans-polyprenyl-1,4-benzoquinol => 5-Methoxy-2-methyl-3-(all-trans-polyprenyl)benzene-1,4-diol. S-Adenosyl-L-methionine + 2-Methoxy-6-all-trans-polyprenyl-1,4-benzoquinol <=> S-Adenosyl-L-homocysteine + 5-Methoxy-2-methyl-3-(all-trans-polyprenyl)benzene-1,4-diol (R09737, EC 2.1.1.201). Catalysed by demethylmenaquinone methyltransferase / 2-methoxy-6-polyprenyl-1,4-benzoquinol methylase: ubiE (SMGWSS_216).
1,4-Dihydroxy-2-naphthoate + all-trans-Polyprenyl diphosphate => Demethylmenaquinol. all-trans-Polyprenyl diphosphate + 1,4-Dihydroxy-2-naphthoate <=> Demethylmenaquinol + Diphosphate + CO2 (R10757, EC 2.5.1.74). Catalysed by 1,4-dihydroxy-2-naphthoate polyprenyltransferase: menA (SMGWSS_138).
Demethylmenaquinol => Menaquinol. Demethylmenaquinol + S-Adenosyl-L-methionine <=> Menaquinol + S-Adenosyl-L-homocysteine (R09736, EC 2.1.1.163). Catalysed by demethylmenaquinone methyltransferase / 2-methoxy-6-polyprenyl-1,4-benzoquinol methylase: ubiE.
2-Polyprenyl-6-methoxy-1,4-benzoquinone + S-Adenosyl-L-methionine <=> 2-Polyprenyl-3-methyl-6-methoxy-1,4-benzoquinone + S-Adenosyl-L-homocysteine (R08774). Catalysed by demethylmenaquinone methyltransferase / 2-methoxy-6-polyprenyl-1,4-benzoquinol methylase: ubiE.
